AGORA2 Campylobacter jejuni subsp jejuni 6399, a genome-scale metabolic model of Campylobacter jejuni subsp jejuni 6399: subsystems with one or two reactions

Benzoate degradation
1. 4-oxalocrotonate tautomerase, EC 5.3.2.6
   2-Hydroxymuconate ⇌ 4-Oxalocrotonate  (cytosol)
   Genes: CJMHH3_RS01985
2. 4-carboxymuconolactone decarboxylase, EC 4.1.1.44
   2-Carboxy-2,5-dihydro-5-oxofuran-2-acetate + H+ → 5-Oxo-4,5-dihydrofuran-2-acetate + CO2  (cytosol)
   Genes: WP_002854779.1

Toluene degradation
1. (3S)-3-Hydroxyacyl-CoA:NAD+ oxidoreductase
   (Hydroxymethylphenyl)succinyl-CoA + NAD+ ⇌ Benzoylsuccinyl-CoA + H+ + NADH  (cytosol)
   Genes: WP_002788892.1
2. 4-Carboxymethyl-4-methylbut-2-en-1,4-olide methylmutase
   4-Methylmuconolactone ⇌ 3-Methylmuconolactone  (cytosol)
   Genes: WP_002852194.1

Aminobenzoate degradation
1. 4 hydroxybenzoate carboxy lyase phenol forming
   4-hydroxybenzoate + H+ ⇌ CO2 + Phenol  (cytosol)
   Genes: CJMHH3_RS01635 or WP_002852690.1
2. Acylamide aminohydrolase, EC 3.5.1.4
   Benzamide + H2O → benzoate + Ammonium  (cytosol)
   Genes: CJMHH3_RS02985

Plant polysaccharide degradation
1. UDP-apiose:apigenin 7-O-beta-D-glucoside 2-O-beta-D-apiofuranosyltransferase
   Apigenin 7-O-beta-D-glucoside + UDP-apiose ⇌ Apigenin 7-O-[beta-D-apiosyl-(1->2)-beta-D-glucoside] + H+ + UDP  (cytosol)
   Genes: CJMHH3_RS02685

Steroid metabolism
1. Acetyl-CoA:cortisol O-acetyltransferase
   Acetyl-CoA + cortisol ⇌ CoA + Hydrocortisone acetate  (cytosol)
   Genes: WP_002852612.1
2. 3alpha,7alpha,24-trihydroxy-5beta-cholestanoyl-CoA oxidoreductase (NAD)
   25(S)-trihydroxycoprostanoyl-CoA + NAD+ ⇌ 3a,7a-Dihydroxy-5b-24-oxocholestanoyl-CoA + H+ + NADH  (cytosol)
   Genes: WP_002788892.1

Nucleotide salvage pathway
1. Adenine Phosphoribosyltransferase, EC 2.4.2.7, 2.4.2.8
   Adenine + 5-Phospho-alpha-D-ribose 1-diphosphate → AMP + Diphosphate  (cytosol)
   Genes: WP_002853297.1 or CJMHH3_RS06820
2. uracil phosphoribosyltransferase, EC 2.4.2.9
   5-Phospho-alpha-D-ribose 1-diphosphate + uracil → Diphosphate + UMP  (cytosol)
   Genes: unknown gene and (CJMHH3_RS03745 or WP_002858427.1)

Transport, extracellular
1. Benzamide diffusion extracellular to periplasm
   Benzamide [extracellular space] ⇌ Benzamide [periplasm]

C5-branched dibasic acid metabolism
1. (3S)-citryl-CoA oxaloacetate-lyase (acetyl-CoA-forming)
   (3S)-Citryl-CoA ⇌ Acetyl-CoA + H+ + Oxaloacetate  (cytosol)
   Genes: WP_002859067.1 or CJMHH3_RS01710

Squalene and cholesterol synthesis
1. Diphosphomevalonate Decarboxylase, Cytosol
   (R)-5-Diphosphomevalonate + ATP → ADP + CO2 + Isopentenyl diphosphate + phosphate  (cytosol)
   Genes: WP_002853233.1
2. (2E,6E)-farnesyl-diphosphate diphosphate-lyase(alpha-farnesene-forming)
   Farnesyl diphosphate ⇌ alpha-Farnesene + Diphosphate  (cytosol)
   Genes: WP_002851463.1 or CJMHH3_RS02395

tRNA Charging
1. glutamyl-tRNA reductase, EC 1.2.1.70
   L-Glutamyl-tRNA(Glu) + H+ + NADPH → L-Glutamate 1-semialdehyde + NADP+ + tRNA (Glu)  (cytosol)
   Genes: WP_002878972.1 or CJMHH3_RS04140
2. Glutamyl-tRNA synthetase, EC 6.1.1.17
   ATP + L-glutamate + tRNA (Glu) → AMP + L-Glutamyl-tRNA(Glu) + Diphosphate  (cytosol)
   Genes: CJMHH3_RS03755

Taurine and hypotaurine metabolism
1. 3-Sulfoalanine Carboxy-Lyase, EC 4.1.1.15, 4.1.1.29
   L-cysteate(1-) + H+ → CO2 + Taurine  (cytosol)
   Genes: WP_010891885.1 or CJMHH3_RS08160

Histone phosphorylation
1. [Protein]-L-serine epimerase
   Protein serine ⇌ [Protein]-D-serine  (cytosol)
   Genes: CJMHH3_RS02485 or WP_002851499.1
2. ATP:protein-L-histidine N(pi)-phosphotransferase
   ATP + Protein histidine → ADP + H+ + Protein N-pros-phosphohistidine  (cytosol)
   Genes: CJMHH3_RS06215 or WP_010891878.1

Nicotine degradation
1. Methylitaconate delta2-delta3-isomerase
   Methylitaconate ⇌ 2,3-Dimethylmaleate  (cytosol)
   Genes: WP_002852587.1

Limonene and pinene degradation
1. cis-2-Methyl-5-isopropylhexa-2,5-dienal dehydrogenase
   cis-2-Methyl-5-isopropylhexa-2,5-dienal + H2O + NAD+ ⇌ cis-2-Methyl-5-isopropylhexa-2,5-dienoic acid + 2 H+ + NADH  (cytosol)
   Genes: CJMHH3_RS05850 or WP_002852931.1
2. trans-2-Methyl-5-isopropylhexa-2,5-dienal dehydrogenase
   H2O + NAD+ + trans-2-Methyl-5-isopropylhexa-2,5-dienal ⇌ 2 H+ + NADH + trans-2-Methyl-5-isopropylhexa-2,5-dienoic acid  (cytosol)
   Genes: CJMHH3_RS05850 or WP_002852931.1

Naphthalene degradation
1. Spore photoproduct lyase (EC 4.1.99.-)
   2-Methylnaphthalene + Fumarate → Naphthyl-2-methyl-succinic acid  (cytosol)
   Genes: WP_002852104.1

Cyanoamino acid metabolism
1. (Z)-phenylacetaldehyde-oxime hydro-lyase
   (Z)-Phenylacetaldehyde oxime ⇌ Benzyl cyanide + H2O  (cytosol)
   Genes: WP_002852617.1 or CJMHH3_RS06715

Oxidative phosphorylation
1. Inorganic Diphosphatase, EC 3.6.1.1
   H2O + Diphosphate → H+ + 2 phosphate  (cytosol)
   Genes: WP_002858521.1 or CJMHH3_RS05955

Carbon fixation in photosynthetic organisms
1. Sedoheptulose 1,7-bisphosphate 1-phosphohydrolase
   H2O + Sedoheptulose 1,7-bisphosphate → phosphate + Sedoheptulose 7-phosphate  (cytosol)
   Genes: CJMHH3_RS02200

Starch and sucrose metabolism
1. Sucrose:sucrose 1F-beta-D-fructosyltransferase
   2 Sucrose ⇌ 1F-beta-D-Fructosylsucrose + D-glucose  (cytosol)
   Genes: WP_002864197.1 or WP_002852389.1 or CJMHH3_RS08380

Isoquinoline alkaloid biosynthesis
1. S-Adenosyl-L-methionine:unsaturated-phospholipid methyltransferase
   S-Adenosyl-L-methionine + Phospholipid olefinic fatty acid ⇌ S-Adenosyl-L-homocysteine + H+ + Phospholipid methylene fatty acid  (cytosol)
   Genes: CJMHH3_RS07565

Selenoamino acid metabolism
1. Selenate Adenylyltransferase, EC 2.7.7.4
   ATP + H+ + selenate → Adenylylselenate + Diphosphate  (cytosol)
   Genes: WP_002881429.1
2. Selenophosphate Synthase, EC 2.7.9.3
   ATP + H2O + Selenide → AMP + phosphate + Selenophosphate  (cytosol)
   Genes: CJMHH3_RS01010

Bile acid synthesis
1. Alcohol Dehydrogenase Bile Acid Biosynthesis
   NAD+ + 5beta-cholestane-3alpha,7alpha,26-triol ⇌ H+ + NADH + 3alpha,7alpha-dihydroxy-5beta-cholestan-26-al  (cytosol)
   Genes: CJMHH3_RS01225 or WP_002864264.1